One subsystem of AGORA2 Streptococcus agalactiae CCUG 29376, a genome-scale metabolic model of Streptococcus agalactiae CCUG 29376, version 2.01: 18 reactions and 2 genes.

reaction | equation | compartment | EC | gene rule | PMID
Hydrolysis of L-alanyl-L-aspartate | L-alanyl-L-aspartate + H2O <=> L-alanine + L-aspartate | cytosol | 3.4.11.23 | SAG0055_RS119485 or QOR44_RS04050 [WP_000631567.1] | -
Hydrolysis of L-alanyl-L-glutamine | L-alanyl-L-glutamine + H2O <=> L-alanine + L-glutamine | cytosol | 3.4.11.23 | QOR44_RS04050 [WP_000631567.1] or SAG0055_RS119485 | -
Hydrolysis of L-alanyl-L-glutamate | L-alanyl-L-glutamate + H2O <=> L-alanine + L-glutamate | cytosol | 3.4.11.23 | SAG0055_RS119485 or QOR44_RS04050 [WP_000631567.1] | -
Hydrolysis of L-alanylglycine | L-alanylglycine + H2O <=> L-alanine + Glycine | cytosol | 3.4.11.23 | QOR44_RS04050 [WP_000631567.1] or SAG0055_RS119485 | -
Hydrolysis of L-alanyl-L-histidine | L-alanyl-L-histidine + H2O <=> L-alanine + L-histidine | cytosol | 3.4.11.23 | QOR44_RS04050 [WP_000631567.1] or SAG0055_RS119485 | -
Hydrolysis of L-alanyl-L-leucine | L-alanyl-L-leucine + H2O <=> L-alanine + L-leucine | cytosol | 3.4.11.23 | SAG0055_RS119485 or QOR44_RS04050 [WP_000631567.1] | -
Hydrolysis of L-alanyl-L-threonine | L-alanyl-L-threonine + H2O <=> L-alanine + L-threonine | cytosol | 3.4.11.23 | QOR44_RS04050 [WP_000631567.1] or SAG0055_RS119485 | -
Hydrolysis of L-methionyl-L-alanine | H2O + L-methionyl-L-alanine <=> L-alanine + L-methionine | cytosol | 3.4.11.23 | QOR44_RS04050 [WP_000631567.1] or SAG0055_RS119485 | -
Hydrolysis of Glycyl-L-methionine | Glycyl-L-methionine + H2O <=> Glycine + L-methionine | cytosol | 3.4.11.23 | SAG0055_RS119485 or QOR44_RS04050 [WP_000631567.1] | -
Hydrolysis of Glycyl-L-asparagine | Glycyl-L-asparagine + H2O <=> L-asparagine + Glycine | cytosol | 3.4.11.23 | QOR44_RS04050 [WP_000631567.1] or SAG0055_RS119485 | -
Hydrolysis of Glycyl-L-aspartate | Glycyl-L-aspartate + H2O <=> L-aspartate + Glycine | cytosol | 3.4.11.23 | QOR44_RS04050 [WP_000631567.1] or SAG0055_RS119485 | -
Hydrolysis of Glycyl-L-glutamine | Glycyl-L-glutamine + H2O <=> L-glutamine + Glycine | cytosol | 3.4.11.23 | SAG0055_RS119485 or QOR44_RS04050 [WP_000631567.1] | -
Hydrolysis of Glycyl-L-glutamate | Glycyl-L-glutamate + H2O <=> L-glutamate + Glycine | cytosol | 3.4.11.23 | QOR44_RS04050 [WP_000631567.1] or SAG0055_RS119485 | -
Hydrolysis of Glycylleucine | Glycylleucine + H2O <=> Glycine + L-leucine | cytosol | 3.4.11.2 | SAG0055_RS119485 or QOR44_RS04050 [WP_000631567.1] | -
Hydrolysis of Glycylphenylalanine | Glycylphenylalanine + H2O <=> Glycine + L-phenylalanine | cytosol | 3.4.11.2 | SAG0055_RS119485 or QOR44_RS04050 [WP_000631567.1] | -
Hydrolysis of Prolylglycine | Glycylproline + H2O <=> Glycine + L-proline | cytosol | 3.4.13.18 | QOR44_RS04050 [WP_000631567.1] or SAG0055_RS119485 | -
Hydrolysis of Glycyl-L-tyrosine | Glycyl-L-tyrosine + H2O <=> Glycine + L-tyrosine | cytosol | 3.4.11.23 | SAG0055_RS119485 or QOR44_RS04050 [WP_000631567.1] | -
Gly-Cys aminopeptidase | Gly-Cys + H2O => L-cysteine + Glycine | cytosol | - | SAG0055_RS119485 or QOR44_RS04050 [WP_000631567.1] | -

Genes: SAG0055_RS119485, QOR44_RS04050

Subsystem: Peptide metabolism